Cardiolipin Biosynthesis CL(16:0/22:5(4Z,7Z,10Z,13Z,16Z)/18:1(9Z)/22:5(7Z,10Z,13Z,16Z,19Z)) (SMP0068815, PW069828)

Organism: Mus musculus
Category: Metabolic

Summary
Cardiolipin (CL) is an important component of the inner mitochondrial membrane where it constitutes about 20% of the total lipid composition. It is essential for the optimal function of numerous enzymes that are involved in mitochondrial energy metabolism (Wikipedia). Cardiolipin biosynthesis occurs mainly in the mitochondria, but there also exists an alternative synthesis route for CDP-diacylglycerol that takes place in the endoplasmic reticulum. This second route may supplement this pathway. All membrane-localized enzymes are coloured dark green in the image. First, dihydroxyacetone phosphate (or glycerone phosphate) from glycolysis is used by the cytosolic enzyme glycerol-3-phosphate dehydrogenase [NAD(+)] to synthesize sn-glycerol 3-phosphate. Second, the mitochondrial outer membrane enzyme glycerol-3-phosphate acyltransferase esterifies an acyl-group to the sn-1 position of sn-glycerol 3-phosphate to form 1-acyl-sn-glycerol 3-phosphate (lysophosphatidic acid or LPA). Third, the enzyme 1-acyl-sn-glycerol-3-phosphate acyltransferase converts LPA into phosphatidic acid (PA or 1,2-diacyl-sn-glycerol 3-phosphate) by esterifying an acyl-group to the sn-2 position of the glycerol backbone. PA is then transferred to the inner mitochondrial membrane to continue cardiolipin synthesis. Fourth, magnesium-dependent phosphatidate cytidylyltransferase catalyzes the conversion of PA into CDP-diacylglycerol. Fifth, CDP-diacylglycerol--glycerol-3-phosphate 3-phosphatidyltransferase synthesizes phosphatidylglycerophosphate (PGP). Sixth, phosphatidylglycerophosphatase and protein-tyrosine phosphatase dephosphorylates PGP to form phosphatidylglycerol (PG). Last, cardiolipin synthase catalyzes the synthesis of cardiolipin by transferring a phosphatidyl group from a second CDP-diacylglycerol to PG. It requires a divalent metal cation cofactor.

Proteins
Glycerol-3-phosphate acyltransferase 1, mitochondrial (Gpam, Q61586); Phosphatidylglycerophosphatase and protein-tyrosine phosphatase 1 (Ptpmt1, Q66GT5); CDP-diacylglycerol--glycerol-3-phosphate 3-phosphatidyltransferase, mitochondrial (Pgs1, Q8BHF7); Phosphatidate cytidylyltransferase 2 (Cds2, Q99L43); 1-acyl-sn-glycerol-3-phosphate acyltransferase epsilon (Agpat5, Q9D1E8); Cardiolipin synthase (CMP-forming) (Crls1, Q80ZM8); Glycerol-3-phosphate dehydrogenase [NAD(+)], cytoplasmic (Gpd1, P13707)

Metabolites
CDP-DG(16:0/22:5(4Z,7Z,10Z,13Z,16Z)); CDP-DG(18:1(9Z)/22:5(7Z,10Z,13Z,16Z,19Z)); CL(16:0/22:5(4Z,7Z,10Z,13Z,16Z)/18:1(9Z)/22:5(7Z,10Z,13Z,16Z,19Z)); Coenzyme A; Cytidine monophosphate; Cytidine triphosphate; Dihydroxyacetone phosphate; Glycerol 3-phosphate; Hydrogen Ion; LPA(16:0/0:0); NAD; NADH; Osbondoyl-CoA; PA(16:0/22:5(4Z,7Z,10Z,13Z,16Z)); PG(16:0/22:5(4Z,7Z,10Z,13Z,16Z)); PGP(16:0/22:5(4Z,7Z,10Z,13Z,16Z)); Palmityl-CoA; Phosphate; Pyrophosphate; Water

Reactions
1. NADH + Dihydroxyacetone phosphate + Hydrogen Ion => NAD + Glycerol 3-phosphate; catalyst: Glycerol-3-phosphate dehydrogenase [NAD(+)], cytoplasmic (Gpd1)
2. Palmityl-CoA + Glycerol 3-phosphate => Coenzyme A + LPA(16:0/0:0); catalyst: Glycerol-3-phosphate acyltransferase 1, mitochondrial (Gpam)
3. Osbondoyl-CoA + LPA(16:0/0:0) => Coenzyme A + PA(16:0/22:5(4Z,7Z,10Z,13Z,16Z)); catalyst: 1-acyl-sn-glycerol-3-phosphate acyltransferase epsilon (Agpat5)
4. Transport: PA(16:0/22:5(4Z,7Z,10Z,13Z,16Z)) [Mitochondrial Outer Membrane] => PA(16:0/22:5(4Z,7Z,10Z,13Z,16Z)) [Mitochondrial Inner Membrane]
5. PA(16:0/22:5(4Z,7Z,10Z,13Z,16Z)) + Cytidine triphosphate => CDP-DG(16:0/22:5(4Z,7Z,10Z,13Z,16Z)) + Pyrophosphate; catalyst: Phosphatidate cytidylyltransferase 2 (Cds2); EC 2.7.7.41
6. CDP-DG(16:0/22:5(4Z,7Z,10Z,13Z,16Z)) + Glycerol 3-phosphate => Cytidine monophosphate + PGP(16:0/22:5(4Z,7Z,10Z,13Z,16Z)); catalyst: CDP-diacylglycerol--glycerol-3-phosphate 3-phosphatidyltransferase, mitochondrial (Pgs1); EC 2.7.8.5
7. Water + PGP(16:0/22:5(4Z,7Z,10Z,13Z,16Z)) => PG(16:0/22:5(4Z,7Z,10Z,13Z,16Z)) + Phosphate; catalyst: Phosphatidylglycerophosphatase and protein-tyrosine phosphatase 1 (Ptpmt1)
8. CDP-DG(18:1(9Z)/22:5(7Z,10Z,13Z,16Z,19Z)) + PG(16:0/22:5(4Z,7Z,10Z,13Z,16Z)) => Cytidine monophosphate + CL(16:0/22:5(4Z,7Z,10Z,13Z,16Z)/18:1(9Z)/22:5(7Z,10Z,13Z,16Z,19Z)); catalyst: Cardiolipin synthase (CMP-forming) (Crls1)

Linked pathways
Glycolysis via Dihydroxyacetone phosphate